One subsystem of SRR9206441.asm1 (Gibbons-Lab/2021_microbiome_course_data), a genome-scale metabolic model of an organism or community that the file does not name: 11 reactions and 9 genes.
The model file names no subsystems; reactions are grouped by the subsystem or pathway that their identifiers have in BiGG, VMH, KEGG or MetaCyc, so a group may be only a fragment of its pathway.

- H2O + Two linked disacharide pentapeptide and tripeptide murein units (uncrosslinked, middle of chain) => D-Alanine + Two linked disacharide tetrapeptide and tripeptide murein units (uncrosslinked, middle of chain) in the periplasm. Murein D,D-carboxypeptidase (murein5p3p) (periplasm) (EC 3.4.16.4), encoded by k141_43_6.
- 2 Undecaprenyl-diphospho-N-acetylmuramoyl-(N-acetylglucosamine)-L-ala-D-glu-meso-2,6-diaminopimeloyl-D-ala-D-ala [cytosol] => 2 H+ [cytosol] + Two linked disacharide pentapeptide murein units (uncrosslinked, middle of chain) [periplasm] + 2 Undecaprenyl diphosphate [cytosol]. Murein polymerizing transglycosylase, encoded by k141_1088_7 or k141_1118_2 or k141_1202_4 or k141_1626_1 or k141_1654_3 or (k141_1118_2 and k141_1202_4) or (k141_1118_2 and k141_1626_1) or (k141_1118_2 and k141_1654_3).
- Two linked disacharide pentapeptide murein units (uncrosslinked, middle of chain) => D-Alanine + Two disacharide linked murein units, pentapeptide crosslinked tetrapeptide (A2pm->D-ala) (middle of chain) in the periplasm. Murein crosslinking transpeptidase 1A:(A2pm->D-ala) (periplasm), encoded by k141_1088_7 or k141_1202_4 or k141_1654_3 or k141_230_9 or k141_908_2 or (k141_1202_4 and k141_908_2) or (k141_1654_3 and k141_908_2).
- H2O + Two disacharide linked murein units, pentapeptide crosslinked tetrapeptide (A2pm->D-ala) (middle of chain) => D-Alanine + Two disacharide linked murein units, tetrapeptide corsslinked tetrapeptide (A2pm->D-ala) (middle of chain) in the periplasm. Murein D,D-carboxypeptidase (murein5px4p) (periplasm) (EC 3.4.16.4), encoded by k141_43_6.
- Two linked disacharide pentapeptide murein units (uncrosslinked, middle of chain) => D-Alanyl-D-alanine + Two disacharide linked murein units, pentapeptide corsslinked tripeptide (A2pm->A2pm) (middle of chain) in the periplasm. Murein crosslinking transpeptidase 1B:(A2pm->A2pm) (periplasm), encoded by k141_1088_7 or k141_1202_4 or k141_1654_3.
- H2O + Two disacharide linked murein units, pentapeptide corsslinked tripeptide (A2pm->A2pm) (middle of chain) => D-Alanyl-D-alanine + Two disacharide linked murein units, tripeptide crosslinked tripeptide (A2pm->A2pm) (middle of chain) in the periplasm. Murein L,D-carboxypeptidase (murein5px3p) (periplasm) (EC 3.4.17.13), no gene assigned.
- H2O + Two linked disacharide pentapeptide murein units (uncrosslinked, middle of chain) => D-Alanine + Two linked disacharide pentapeptide and tetrapeptide murein units (uncrosslinked, middle of chain) in the periplasm. Murein D,D-carboxypeptidase (murein5p5p) (periplasm) (EC 3.4.16.4), encoded by k141_43_6.
- H2O + Two linked disacharide pentapeptide and tetrapeptide murein units (uncrosslinked, middle of chain) => D-Alanine + Two linked disacharide tetrapeptide murein units (uncrosslinked, middle of chain) in the periplasm. Murein D,D-carboxypeptidase (murein5p4p) (periplasm) (EC 3.4.16.4), encoded by k141_43_6.
- Two linked disacharide pentapeptide murein units (uncrosslinked, middle of chain) [periplasm] + Undecaprenyl-diphospho-N-acetylmuramoyl-(N-acetylglucosamine)-L-ala-D-glu-meso-2,6-diaminopimeloyl-D-ala-D-ala [cytosol] => H+ [cytosol] + Three linked disacharide pentapeptide murein units (uncrosslinked, middle of chain) [periplasm] + Undecaprenyl diphosphate [cytosol]. Murein polymerizing transglycosylase 2 (three linked units), encoded by k141_1088_7 or k141_1118_2 or k141_1202_4 or k141_1626_1 or k141_1654_3 or k141_2272_2 or (k141_1118_2 and k141_1202_4) or (k141_1118_2 and k141_1626_1) or (k141_1118_2 and k141_1654_3).
- Three linked disacharide pentapeptide murein units (uncrosslinked, middle of chain) => 2 D-Alanine + Three disacharide linked murein units (pentapeptide crosslinked tetrapeptide (A2pm->D-ala) tetrapeptide corsslinked tetrapeptide (A2pm->D-ala)) (middle of chain) in the periplasm. Murein crosslinking transpeptidase 1A:(A2pm->D-ala) (periplasm), encoded by k141_1088_7 or k141_1202_4 or k141_1654_3 or k141_230_9 or k141_908_2 or (k141_1202_4 and k141_908_2) or (k141_1654_3 and k141_908_2).
- H2O + Three disacharide linked murein units (pentapeptide crosslinked tetrapeptide (A2pm->D-ala) tetrapeptide corsslinked tetrapeptide (A2pm->D-ala)) (middle of chain) => D-Alanine + Three disacharide linked murein units (tetrapeptide crosslinked tetrapeptide (A2pm->D-ala) & tetrapeptide corsslinked tetrapeptide (A2pm->D-ala)) (middle of chain) in the periplasm. Murein D,D-carboxypeptidase (murein5px4px4p) (periplasm) (EC 3.4.16.4), encoded by k141_43_6.

Genes: k141_1088_7, k141_1202_4, k141_1654_3, k141_230_9, k141_908_2, k141_43_6, k141_1118_2, k141_1626_1, k141_2272_2

Subsystem: Murein Biosynthesis